Pathway: Biosynthesis of amino acids - Alistipes sp. dk3624
KEGG pathway ald01230
Organism: Alistipes sp. dk3624 (Prokaryotes > Bacteria > Bacteroidota > Alistipes)
Derived from the reference map by orthology, which does not show that the pathway is active here.
Class: Pathway map

This map presents a modular architecture of the biosynthesis pathways of twenty amino acids, which may be viewed as consisting of the core part and its extensions. The core part is the KEGG module for conversion of three-carbon compounds from glyceraldehyde-3P to pyruvate, together with the pathways around serine and glycine. This KEGG module is the most conserved one in the KEGG MODULE database and is found in almost all the completely sequenced genomes. The extensions are the pathways containing the reaction modules RM001, RM033, RM032, and RM002 for biosynthesis of branched-chain amino acids (left) and basic amino acids (bottom), and the pathways for biosynthesis of histidine and aromatic amino acids (top right). It is interesting to note that the so-called essential amino acids that cannot be synthesized in human and other organisms generally appear in these extensions. Furthermore, the bottom extension of basic amino acids appears to be most divergent containing multiple pathways for lysine biosynthesis and multiple gene sets for arginine biosynthesis.

[Valine/isoleucine biosynthesis, pyruvate => valine / 2-oxobutanoate => isoleucine (module M00019, complete in this genome)]
1. Pyruvate => (S)-2-Acetolactate. (S)-2-Acetolactate + CO2 <=> 2 Pyruvate (R00226, EC 2.2.1.6). Catalysed by acetolactate synthase I/II/III large subunit: ilvB (GFH31_04230); acetolactate synthase I/III small subunit: ilvN (GFH31_04225).
2. (S)-2-Acetolactate <=> 3-Hydroxy-3-methyl-2-oxobutanoic acid (R05071, EC 1.1.1.86). Catalysed by ketol-acid reductoisomerase: ilvC (GFH31_04220).
3. 3-Hydroxy-3-methyl-2-oxobutanoic acid => (R)-2,3-Dihydroxy-3-methylbutanoate. (R)-2,3-Dihydroxy-3-methylbutanoate + NADP+ <=> 3-Hydroxy-3-methyl-2-oxobutanoic acid + NADPH + H+ (R04440, EC 1.1.1.86). Catalysed by ketol-acid reductoisomerase: ilvC.
- Alternative to steps 2-3: (S)-2-Acetolactate => (R)-2,3-Dihydroxy-3-methylbutanoate. (R)-2,3-Dihydroxy-3-methylbutanoate + NADP+ <=> (S)-2-Acetolactate + NADPH + H+ (R04439, EC 1.1.1.86). Catalysed by ketol-acid reductoisomerase: ilvC.
4. (R)-2,3-Dihydroxy-3-methylbutanoate => 3-Methyl-2-oxobutanoic acid. (R)-2,3-Dihydroxy-3-methylbutanoate <=> 3-Methyl-2-oxobutanoic acid + H2O (R04441, EC 4.2.1.9). Catalysed by dihydroxy-acid dehydratase: ilvD (GFH31_04235).
5. 3-Methyl-2-oxobutanoic acid <=> L-Valine. L-Valine + 2-Oxoglutarate <=> 3-Methyl-2-oxobutanoic acid + L-Glutamate (R01214, EC 2.6.1.42). Catalysed by branched-chain amino acid aminotransferase: GFH31_08245, GFH31_11245.
6. New starting compound: 2-Oxobutanoate => (S)-2-Aceto-2-hydroxybutanoate. Pyruvate + 2-Oxobutanoate <=> (S)-2-Aceto-2-hydroxybutanoate + CO2 (R08648, EC 2.2.1.6). Catalysed by acetolactate synthase I/II/III large subunit: ilvB; acetolactate synthase I/III small subunit: ilvN.
7. (S)-2-Aceto-2-hydroxybutanoate <=> (R)-3-Hydroxy-3-methyl-2-oxopentanoate (R05069, EC 1.1.1.86). Catalysed by ketol-acid reductoisomerase: ilvC.
8. (R)-3-Hydroxy-3-methyl-2-oxopentanoate => (R)-2,3-Dihydroxy-3-methylpentanoate. (R)-2,3-Dihydroxy-3-methylpentanoate + NADP+ <=> (R)-3-Hydroxy-3-methyl-2-oxopentanoate + NADPH + H+ (R05068, EC 1.1.1.86). Catalysed by ketol-acid reductoisomerase: ilvC.
9. (R)-2,3-Dihydroxy-3-methylpentanoate => (S)-3-Methyl-2-oxopentanoic acid. (R)-2,3-Dihydroxy-3-methylpentanoate <=> (S)-3-Methyl-2-oxopentanoic acid + H2O (R05070, EC 4.2.1.9). Catalysed by dihydroxy-acid dehydratase: ilvD.
10. (S)-3-Methyl-2-oxopentanoic acid <=> L-Isoleucine. L-Isoleucine + 2-Oxoglutarate <=> (S)-3-Methyl-2-oxopentanoic acid + L-Glutamate (R02199, EC 2.6.1.42). Catalysed by branched-chain amino acid aminotransferase: GFH31_08245, GFH31_11245.

[Lysine biosynthesis, DAP aminotransferase pathway, aspartate => lysine (module M00527, complete in this genome)]
1. L-Aspartate => 4-Phospho-L-aspartate. ATP + L-Aspartate <=> ADP + 4-Phospho-L-aspartate (R00480, EC 2.7.2.4). Catalysed by aspartate kinase: GFH31_05365, GFH31_12485; bifunctional aspartokinase / homoserine dehydrogenase 1: thrA (GFH31_01425).
2. 4-Phospho-L-aspartate => L-Aspartate 4-semialdehyde. L-Aspartate 4-semialdehyde + Orthophosphate + NADP+ <=> 4-Phospho-L-aspartate + NADPH + H+ (R02291, EC 1.2.1.11). Catalysed by aspartate-semialdehyde dehydrogenase: GFH31_07865.
3. L-Aspartate 4-semialdehyde => (2S,4S)-4-Hydroxy-2,3,4,5-tetrahydrodipicolinate. L-Aspartate 4-semialdehyde + Pyruvate <=> (2S,4S)-4-Hydroxy-2,3,4,5-tetrahydrodipicolinate + H2O (R10147, EC 4.3.3.7). Catalysed by 4-hydroxy-tetrahydrodipicolinate synthase: GFH31_01835.
4. (2S,4S)-4-Hydroxy-2,3,4,5-tetrahydrodipicolinate => 2,3,4,5-Tetrahydrodipicolinate. 2,3,4,5-Tetrahydrodipicolinate + NAD+ + H2O <=> (2S,4S)-4-Hydroxy-2,3,4,5-tetrahydrodipicolinate + NADH + H+ (R04198, EC 1.17.1.8). Catalysed by 4-hydroxy-tetrahydrodipicolinate reductase: dapB (GFH31_01935). Alternatively: 2,3,4,5-Tetrahydrodipicolinate + NADP+ + H2O <=> (2S,4S)-4-Hydroxy-2,3,4,5-tetrahydrodipicolinate + NADPH + H+ (R04199, EC 1.17.1.8). Catalysed by 4-hydroxy-tetrahydrodipicolinate reductase: dapB.
5. 2,3,4,5-Tetrahydrodipicolinate => LL-2,6-Diaminoheptanedioate. LL-2,6-Diaminoheptanedioate + 2-Oxoglutarate <=> 2,3,4,5-Tetrahydrodipicolinate + L-Glutamate + H2O (R07613, EC 2.6.1.83). Catalysed by LL-diaminopimelate aminotransferase: GFH31_11775.
6. LL-2,6-Diaminoheptanedioate <=> meso-2,6-Diaminoheptanedioate (R02735, EC 5.1.1.7). Catalysed by diaminopimelate epimerase: GFH31_08295.
7. meso-2,6-Diaminoheptanedioate => L-Lysine. meso-2,6-Diaminoheptanedioate <=> L-Lysine + CO2 (R00451, EC 4.1.1.20). Catalysed by diaminopimelate decarboxylase: lysA (GFH31_05370).

[Histidine biosynthesis, PRPP => histidine (module M00026, complete in this genome)]
1. 5-Phospho-alpha-D-ribose 1-diphosphate => 1-(5-Phospho-D-ribosyl)-ATP. 1-(5-Phospho-D-ribosyl)-ATP + Diphosphate <=> ATP + 5-Phospho-alpha-D-ribose 1-diphosphate (R01071, EC 2.4.2.17). Catalysed by ATP phosphoribosyltransferase: GFH31_10325.
2. 1-(5-Phospho-D-ribosyl)-ATP => Phosphoribosyl-AMP. 1-(5-Phospho-D-ribosyl)-ATP + H2O <=> Phosphoribosyl-AMP + Diphosphate (R04035, EC 3.6.1.31). Catalysed by phosphoribosyl-AMP cyclohydrolase / phosphoribosyl-ATP pyrophosphohydrolase: GFH31_10290.
3. Phosphoribosyl-AMP => 5-(5-Phospho-D-ribosylaminoformimino)-1-(5-phosphoribosyl)-imidazole-4-carboxamide. Phosphoribosyl-AMP + H2O <=> 5-(5-Phospho-D-ribosylaminoformimino)-1-(5-phosphoribosyl)-imidazole-4-carboxamide (R04037, EC 3.5.4.19). Catalysed by phosphoribosyl-AMP cyclohydrolase / phosphoribosyl-ATP pyrophosphohydrolase: GFH31_10290.
4. 5-(5-Phospho-D-ribosylaminoformimino)-1-(5-phosphoribosyl)-imidazole-4-carboxamide <=> N-(5'-Phospho-D-1'-ribulosylformimino)-5-amino-1-(5''-phospho-D-ribosyl)-4-imidazolecarboxamide (R04640, EC 5.3.1.16). Catalysed by phosphoribosylformimino-5-aminoimidazole carboxamide ribotide isomerase: hisA (GFH31_10300).
5. N-(5'-Phospho-D-1'-ribulosylformimino)-5-amino-1-(5''-phospho-D-ribosyl)-4-imidazolecarboxamide => D-erythro-1-(Imidazol-4-yl)glycerol 3-phosphate. N-(5'-Phospho-D-1'-ribulosylformimino)-5-amino-1-(5''-phospho-D-ribosyl)-4-imidazolecarboxamide + L-Glutamine <=> D-erythro-1-(Imidazol-4-yl)glycerol 3-phosphate + 1-(5'-Phosphoribosyl)-5-amino-4-imidazolecarboxamide + L-Glutamate (R04558, EC 4.3.2.10). Catalysed by imidazole glycerol-phosphate synthase subunit HisF: hisF (GFH31_10295); imidazole glycerol-phosphate synthase subunit HisH: hisH (GFH31_10305).
6. D-erythro-1-(Imidazol-4-yl)glycerol 3-phosphate => 3-(Imidazol-4-yl)-2-oxopropyl phosphate. D-erythro-1-(Imidazol-4-yl)glycerol 3-phosphate <=> 3-(Imidazol-4-yl)-2-oxopropyl phosphate + H2O (R03457, EC 4.2.1.19). Catalysed by imidazoleglycerol-phosphate dehydratase / histidinol-phosphatase: hisB (GFH31_10310).
7. 3-(Imidazol-4-yl)-2-oxopropyl phosphate => L-Histidinol phosphate. L-Histidinol phosphate + 2-Oxoglutarate <=> 3-(Imidazol-4-yl)-2-oxopropyl phosphate + L-Glutamate (R03243, EC 2.6.1.9). Catalysed by histidinol-phosphate aminotransferase: hisC (GFH31_10315).
8. L-Histidinol phosphate => L-Histidinol. L-Histidinol phosphate + H2O <=> L-Histidinol + Orthophosphate (R03013, EC 3.1.3.15). Catalysed by imidazoleglycerol-phosphate dehydratase / histidinol-phosphatase: hisB; histidinol-phosphatase (PHP family): GFH31_08920, GFH31_11815.
9. L-Histidinol => L-Histidinal. L-Histidinol + NAD+ <=> L-Histidinal + NADH + H+ (R03012, EC 1.1.1.23). Catalysed by histidinol dehydrogenase: hisD (GFH31_10320).
10. L-Histidinal => L-Histidine. L-Histidinal + H2O + NAD+ <=> L-Histidine + NADH + H+ (R01163, EC 1.1.1.23). Catalysed by histidinol dehydrogenase: hisD.

[Tryptophan biosynthesis, chorismate => tryptophan (module M00023, complete in this genome)]
1. Chorismate => Anthranilate. Chorismate + Ammonia <=> Anthranilate + Pyruvate + H2O (R00985, EC 4.1.3.27). Catalysed by anthranilate synthase component I: GFH31_01630; anthranilate synthase component II: GFH31_01635. Alternatively: Chorismate + L-Glutamine <=> Anthranilate + Pyruvate + L-Glutamate (R00986, EC 4.1.3.27). Catalysed by anthranilate synthase component I: GFH31_01630; anthranilate synthase component II: GFH31_01635.
2. Anthranilate => N-(5-Phospho-D-ribosyl)anthranilate. N-(5-Phospho-D-ribosyl)anthranilate + Diphosphate <=> Anthranilate + 5-Phospho-alpha-D-ribose 1-diphosphate (R01073, EC 2.4.2.18). Catalysed by anthranilate phosphoribosyltransferase: trpD (GFH31_01640).
3. N-(5-Phospho-D-ribosyl)anthranilate <=> 1-(2-Carboxyphenylamino)-1-deoxy-D-ribulose 5-phosphate (R03509, EC 5.3.1.24). Catalysed by phosphoribosylanthranilate isomerase: GFH31_01650.
4. 1-(2-Carboxyphenylamino)-1-deoxy-D-ribulose 5-phosphate => Indoleglycerol phosphate. 1-(2-Carboxyphenylamino)-1-deoxy-D-ribulose 5-phosphate <=> Indoleglycerol phosphate + CO2 + H2O (R03508, EC 4.1.1.48). Catalysed by indole-3-glycerol phosphate synthase: trpC (GFH31_01645).
5. Indoleglycerol phosphate => L-Tryptophan. L-Serine + Indoleglycerol phosphate <=> L-Tryptophan + D-Glyceraldehyde 3-phosphate + H2O (R02722, EC 4.2.1.20). Catalysed by tryptophan synthase alpha chain: GFH31_01655; tryptophan synthase beta chain: trpB (GFH31_01625); tryptophan synthase beta chain: GFH31_03795.

[Glycolysis, core module involving three-carbon compounds (module M00002, complete in this genome)]
1. Glycerone phosphate <=> D-Glyceraldehyde 3-phosphate. D-Glyceraldehyde 3-phosphate <=> Glycerone phosphate (R01015, EC 5.3.1.1). Catalysed by triosephosphate isomerase (TIM): GFH31_11960.
2. D-Glyceraldehyde 3-phosphate <=> 3-Phospho-D-glyceroyl phosphate. D-Glyceraldehyde 3-phosphate + Orthophosphate + NAD+ <=> 3-Phospho-D-glyceroyl phosphate + NADH + H+ (R01061, EC 1.2.1.12). Catalysed by glyceraldehyde 3-phosphate dehydrogenase (phosphorylating): gap (GFH31_08710).
3. 3-Phospho-D-glyceroyl phosphate <=> 3-Phospho-D-glycerate. ATP + 3-Phospho-D-glycerate <=> ADP + 3-Phospho-D-glyceroyl phosphate (R01512, EC 2.7.2.3). Catalysed by phosphoglycerate kinase: pgk (GFH31_08850).
4. 3-Phospho-D-glycerate <=> 2-Phospho-D-glycerate. 2-Phospho-D-glycerate <=> 3-Phospho-D-glycerate (R01518, EC 5.4.2.11, 5.4.2.12). Catalysed by 2,3-bisphosphoglycerate-dependent phosphoglycerate mutase: gpmA (GFH31_02825); 2,3-bisphosphoglycerate-independent phosphoglycerate mutase: GFH31_12670; 2,3-bisphosphoglycerate-independent phosphoglycerate mutase: GFH31_01405.
5. 2-Phospho-D-glycerate <=> Phosphoenolpyruvate. 2-Phospho-D-glycerate <=> Phosphoenolpyruvate + H2O (R00658, EC 4.2.1.11). Catalysed by enolase 1/2/3: GFH31_09555.
6. Phosphoenolpyruvate => Pyruvate. ATP + Pyruvate <=> ADP + Phosphoenolpyruvate (R00200, EC 2.7.1.40). Catalysed by pyruvate kinase: pyk (GFH31_00765).

[Isoleucine biosynthesis, pyruvate => 2-oxobutanoate (module M00535, complete in this genome)]
1. Pyruvate => (R)-2-Methylmalate. Acetyl-CoA + Pyruvate + H2O <=> (R)-2-Methylmalate + CoA (R07399, EC 2.3.3.21). Catalysed by (R)-citramalate synthase: GFH31_12605.
2. (R)-2-Methylmalate => 2-Methylmaleate. (R)-2-Methylmalate <=> 2-Methylmaleate + H2O (R03896, EC 4.2.1.35). Catalysed by 3-isopropylmalate/(R)-2-methylmalate dehydratase large subunit: leuC (GFH31_12615); 3-isopropylmalate/(R)-2-methylmalate dehydratase small subunit: leuD (GFH31_12610).
3. 2-Methylmaleate => D-erythro-3-Methylmalate. 2-Methylmaleate + H2O <=> D-erythro-3-Methylmalate (R03898, EC 4.2.1.35). Catalysed by 3-isopropylmalate/(R)-2-methylmalate dehydratase large subunit: leuC; 3-isopropylmalate/(R)-2-methylmalate dehydratase small subunit: leuD.
4. D-erythro-3-Methylmalate => 2-Oxobutanoate. 2-Oxobutanoate + CO2 + NADH + H+ <=> D-erythro-3-Methylmalate + NAD+ (R00994, EC 1.1.1.85). Catalysed by 3-isopropylmalate dehydrogenase: leuB (GFH31_05205).

[Serine biosynthesis, glycerate-3P => serine (module M00020, complete in this genome)]
1. 3-Phospho-D-glycerate <=> 3-Phosphonooxypyruvate. 3-Phospho-D-glycerate + NAD+ <=> 3-Phosphonooxypyruvate + NADH + H+ (R01513, EC 1.1.1.95). Catalysed by D-3-phosphoglycerate dehydrogenase / 2-oxoglutarate reductase: GFH31_02215.
2. 3-Phosphonooxypyruvate <=> O-Phospho-L-serine. O-Phospho-L-serine + 2-Oxoglutarate <=> 3-Phosphonooxypyruvate + L-Glutamate (R04173, EC 2.6.1.52). Catalysed by phosphoserine aminotransferase: serC (GFH31_02220).
3. O-Phospho-L-serine => L-Serine. O-Phospho-L-serine + H2O <=> L-Serine + Orthophosphate (R00582, EC 3.1.3.3). Catalysed by phosphoserine phosphatase: serB (GFH31_10515).

[Citrate cycle, first carbon oxidation, oxaloacetate => 2-oxoglutarate (module M00010, complete in this genome)]
1. Oxaloacetate + Acetyl-CoA => Citrate. Citrate + CoA <=> Acetyl-CoA + H2O + Oxaloacetate (R00351, EC 2.3.3.1, 2.3.3.5). Catalysed by citrate synthase: GFH31_07900.
2. Citrate => Isocitrate. Citrate <=> cis-Aconitate + H2O (R01325, EC 4.2.1.3). Catalysed by aconitate hydratase: GFH31_06410. Then: Isocitrate <=> cis-Aconitate + H2O (R01900, EC 4.2.1.3). Catalysed by aconitate hydratase: GFH31_06410. Alternatively: Citrate <=> Isocitrate (R01324, EC 4.2.1.3). Catalysed by aconitate hydratase: GFH31_06410.
3. Isocitrate => 2-Oxoglutarate. Isocitrate + NADP+ <=> Oxalosuccinate + NADPH + H+ (R01899, EC 1.1.1.42). Catalysed by isocitrate dehydrogenase: GFH31_09110. Then: Oxalosuccinate <=> 2-Oxoglutarate + CO2 (R00268, EC 1.1.1.42). Catalysed by isocitrate dehydrogenase: GFH31_09110. Alternatively: Isocitrate + NADP+ <=> 2-Oxoglutarate + CO2 + NADPH + H+ (R00267, EC 1.1.1.42). Catalysed by isocitrate dehydrogenase: GFH31_09110.

[Proline biosynthesis, glutamate => proline (module M00015, complete in this genome)]
1. L-Glutamate => L-Glutamyl 5-phosphate. ATP + L-Glutamate <=> ADP + L-Glutamyl 5-phosphate (R00239, EC 2.7.2.11). Catalysed by glutamate 5-kinase: proB (GFH31_09025).
2. L-Glutamyl 5-phosphate => L-Glutamate 5-semialdehyde. L-Glutamate 5-semialdehyde + Orthophosphate + NADP+ <=> L-Glutamyl 5-phosphate + NADPH + H+ (R03313, EC 1.2.1.41). Catalysed by glutamate-5-semialdehyde dehydrogenase: GFH31_09020.
3. L-Glutamate 5-semialdehyde => (S)-1-Pyrroline-5-carboxylate. L-Glutamate 5-semialdehyde <=> (S)-1-Pyrroline-5-carboxylate + H2O (R03314). Non-enzymatic.
4. (S)-1-Pyrroline-5-carboxylate => L-Proline. L-Proline + NADP+ <=> (S)-1-Pyrroline-5-carboxylate + NADPH + H+ (R01251, EC 1.5.1.2). Catalysed by pyrroline-5-carboxylate reductase: GFH31_09030.

[Arginine biosynthesis, ornithine => arginine (module M00844, complete in this genome)]
1. Carbamoyl phosphate + L-Ornithine => L-Citrulline. Carbamoyl phosphate + L-Ornithine <=> Orthophosphate + L-Citrulline (R01398, EC 2.1.3.3). Catalysed by ornithine carbamoyltransferase: argF (GFH31_03185).
2. L-Citrulline + L-Aspartate => N-(L-Arginino)succinate. ATP + L-Citrulline + L-Aspartate <=> AMP + Diphosphate + N-(L-Arginino)succinate (R01954, EC 6.3.4.5). Catalysed by argininosuccinate synthase: GFH31_05240.
3. N-(L-Arginino)succinate => L-Arginine + Fumarate. N-(L-Arginino)succinate <=> Fumarate + L-Arginine (R01086, EC 4.3.2.1). Catalysed by argininosuccinate lyase: argH (GFH31_11735).

[Cysteine biosynthesis, serine => cysteine (module M00021, complete in this genome)]
1. L-Serine => O-Acetyl-L-serine. L-Serine + Acetyl-CoA <=> O-Acetyl-L-serine + CoA (R00586, EC 2.3.1.30). Catalysed by serine O-acetyltransferase: GFH31_08315.
2. O-Acetyl-L-serine + Hydrogen sulfide => L-Cysteine. O-Acetyl-L-serine + Hydrogen sulfide <=> L-Cysteine + Acetate (R00897, EC 2.5.1.47). Catalysed by cysteine synthase: cysK (GFH31_03005).

[Lysine biosynthesis, succinyl-DAP pathway, aspartate => lysine (module M00016, partly present)]
1. L-Aspartate => 4-Phospho-L-aspartate. Reaction R00480 (GFH31_05365, GFH31_12485, thrA), as in step 1 of module M00527.
2. 4-Phospho-L-aspartate => L-Aspartate 4-semialdehyde. Reaction R02291 (GFH31_07865), as in step 2 of module M00527.
3. L-Aspartate 4-semialdehyde => (2S,4S)-4-Hydroxy-2,3,4,5-tetrahydrodipicolinate. Reaction R10147 (GFH31_01835), as in step 3 of module M00527.
4. (2S,4S)-4-Hydroxy-2,3,4,5-tetrahydrodipicolinate => 2,3,4,5-Tetrahydrodipicolinate. Reaction R04198 (dapB), as in step 4 of module M00527. Alternatively: Reaction R04199 (dapB), as in step 4 of module M00527.
5. 2,3,4,5-Tetrahydrodipicolinate => N-Succinyl-2-L-amino-6-oxoheptanedioate. Succinyl-CoA + 2,3,4,5-Tetrahydrodipicolinate + H2O <=> CoA + N-Succinyl-2-L-amino-6-oxoheptanedioate (R04365, EC 2.3.1.117). Catalysed by 2,3,4,5-tetrahydropyridine-2,6-dicarboxylate N-succinyltransferase: GFH31_07930.
6. N-Succinyl-2-L-amino-6-oxoheptanedioate => N-Succinyl-LL-2,6-diaminoheptanedioate. N-Succinyl-LL-2,6-diaminoheptanedioate + 2-Oxoglutarate <=> N-Succinyl-2-L-amino-6-oxoheptanedioate + L-Glutamate (R04475, EC 2.6.1.17). Catalysed by acetylornithine/N-succinyldiaminopimelate aminotransferase: GFH31_05225.
7. N-Succinyl-LL-2,6-diaminoheptanedioate => LL-2,6-Diaminoheptanedioate. Reaction R02734. No gene is listed for this step.
8. LL-2,6-Diaminoheptanedioate => meso-2,6-Diaminoheptanedioate. Reaction R02735 (GFH31_08295), as in step 6 of module M00527.
9. meso-2,6-Diaminoheptanedioate => L-Lysine. Reaction R00451 (lysA), as in step 7 of module M00527.

[Methionine biosynthesis, aspartate => homoserine => methionine (module M00017, partly present)]
1. L-Aspartate => 4-Phospho-L-aspartate. Reaction R00480 (GFH31_05365, GFH31_12485, thrA), as in step 1 of module M00527.
2. 4-Phospho-L-aspartate => L-Aspartate 4-semialdehyde. Reaction R02291 (GFH31_07865), as in step 2 of module M00527.
3. L-Aspartate 4-semialdehyde => L-Homoserine. L-Homoserine + NAD+ <=> L-Aspartate 4-semialdehyde + NADH + H+ (R01773, EC 1.1.1.3). Catalysed by bifunctional aspartokinase / homoserine dehydrogenase 1: thrA. Alternatively: L-Homoserine + NADP+ <=> L-Aspartate 4-semialdehyde + NADPH + H+ (R01775, EC 1.1.1.3). Catalysed by bifunctional aspartokinase / homoserine dehydrogenase 1: thrA.
4. L-Homoserine => O-Succinyl-L-homoserine. Succinyl-CoA + L-Homoserine <=> CoA + O-Succinyl-L-homoserine (R01777, EC 2.3.1.46). Catalysed by homoserine O-acetyltransferase/O-succinyltransferase: metX (GFH31_06480).
5. O-Succinyl-L-homoserine => L-Cystathionine. Reaction R03260. No gene is listed for this step.
6. From the product of step 3: L-Homoserine => O-Phospho-L-homoserine. Reaction R01771. No gene is listed for this step.
7. O-Phospho-L-homoserine => L-Cystathionine. Reaction R13363. No gene is listed for this step.
8. L-Cystathionine => L-Homocysteine. L-Cystathionine + H2O <=> L-Homocysteine + Ammonia + Pyruvate (R01286, EC 4.4.1.13). Catalysed by cysteine-S-conjugate beta-lyase: GFH31_00160, GFH31_09135.
9. L-Homocysteine => L-Methionine. 5-Methyltetrahydrofolate + L-Homocysteine <=> Tetrahydrofolate + L-Methionine (R00946, EC 2.1.1.13). Catalysed by 5-methyltetrahydrofolate--homocysteine methyltransferase: metH (GFH31_03945).

[Arginine biosynthesis, glutamate => acetylcitrulline => arginine (module M00845, partly present)]
1. L-Glutamate => N-Acetyl-L-glutamate. Reaction R00259. No gene is listed for this step.
2. N-Acetyl-L-glutamate => N-Acetyl-L-glutamate 5-phosphate. ATP + N-Acetyl-L-glutamate <=> ADP + N-Acetyl-L-glutamate 5-phosphate (R02649, EC 2.7.2.8). Catalysed by acetylglutamate kinase: argB (GFH31_05220).
3. N-Acetyl-L-glutamate 5-phosphate => N-Acetyl-L-glutamate 5-semialdehyde. N-Acetyl-L-glutamate 5-semialdehyde + Orthophosphate + NADP+ <=> N-Acetyl-L-glutamate 5-phosphate + NADPH + H+ (R03443, EC 1.2.1.38). Catalysed by N-acetyl-gamma-glutamyl-phosphate reductase: GFH31_05230.
4. N-Acetyl-L-glutamate 5-semialdehyde => N-Acetylornithine. N-Acetylornithine + 2-Oxoglutarate <=> N-Acetyl-L-glutamate 5-semialdehyde + L-Glutamate (R02283, EC 2.6.1.11). Catalysed by acetylornithine/N-succinyldiaminopimelate aminotransferase: GFH31_05225.
5. N-Acetylornithine + Carbamoyl phosphate => N-Acetyl-L-citrulline. Reaction R07245. No gene is listed for this step.
6. N-Acetyl-L-citrulline => L-Citrulline. N-Acetyl-L-citrulline + H2O <=> Acetate + L-Citrulline (R09107, EC 3.5.1.16). Catalysed by acetylornithine deacetylase: GFH31_11745.
7. L-Citrulline + L-Aspartate => N-(L-Arginino)succinate. Reaction R01954 (GFH31_05240), as in step 2 of module M00844.
8. N-(L-Arginino)succinate => L-Arginine + Fumarate. Reaction R01086 (argH), as in step 3 of module M00844.

[Shikimate pathway, phosphoenolpyruvate + erythrose-4P => chorismate (module M00022, partly present)]
1. Phosphoenolpyruvate + D-Erythrose 4-phosphate => 2-Dehydro-3-deoxy-D-arabino-heptonate 7-phosphate. Reaction R01826. No gene is listed for this step.
2. 2-Dehydro-3-deoxy-D-arabino-heptonate 7-phosphate => 3-Dehydroquinate. 2-Dehydro-3-deoxy-D-arabino-heptonate 7-phosphate <=> 3-Dehydroquinate + Orthophosphate (R03083, EC 4.2.3.4). Catalysed by 3-dehydroquinate synthase: aroB (GFH31_07070).
3. 3-Dehydroquinate => 3-Dehydroshikimate. 3-Dehydroquinate <=> 3-Dehydroshikimate + H2O (R03084, EC 4.2.1.10). Catalysed by 3-dehydroquinate dehydratase II: aroQ (GFH31_00770).
4. 3-Dehydroshikimate => Shikimate. Reaction R02413. No gene is listed for this step.
5. Shikimate => Shikimate 3-phosphate. ATP + Shikimate <=> ADP + Shikimate 3-phosphate (R02412, EC 2.7.1.71). Catalysed by shikimate kinase: GFH31_09835.
6. Shikimate 3-phosphate => 5-O-(1-Carboxyvinyl)-3-phosphoshikimate. Phosphoenolpyruvate + Shikimate 3-phosphate <=> Orthophosphate + 5-O-(1-Carboxyvinyl)-3-phosphoshikimate (R03460, EC 2.5.1.19). Catalysed by 3-phosphoshikimate 1-carboxyvinyltransferase: aroA (GFH31_03585).
7. 5-O-(1-Carboxyvinyl)-3-phosphoshikimate => Chorismate. 5-O-(1-Carboxyvinyl)-3-phosphoshikimate <=> Chorismate + Orthophosphate (R01714, EC 4.2.3.5). Catalysed by chorismate synthase: GFH31_03590.

[Pentose phosphate pathway, non-oxidative phase, fructose-6P => ribose-5P (module M00007, partly present)]
1. D-Fructose 6-phosphate + D-Glyceraldehyde 3-phosphate <=> D-Erythrose 4-phosphate + D-Xylulose 5-phosphate (R01067, EC 2.2.1.1). Catalysed by transketolase: GFH31_05940.
2. D-Erythrose 4-phosphate + D-Fructose 6-phosphate <=> Sedoheptulose 7-phosphate + D-Glyceraldehyde 3-phosphate. Reaction R08575. No gene is listed for this step.
3. Sedoheptulose 7-phosphate + D-Glyceraldehyde 3-phosphate <=> D-Ribose 5-phosphate + D-Xylulose 5-phosphate (R01641, EC 2.2.1.1). Catalysed by transketolase: GFH31_05940.
4. D-Xylulose 5-phosphate <=> D-Ribulose 5-phosphate. D-Ribulose 5-phosphate <=> D-Xylulose 5-phosphate (R01529, EC 5.1.3.1). Catalysed by ribulose-phosphate 3-epimerase: rpe (GFH31_11760).
5. D-Ribulose 5-phosphate <=> D-Ribose 5-phosphate. D-Ribose 5-phosphate <=> D-Ribulose 5-phosphate (R01056, EC 5.3.1.6). Catalysed by ribose 5-phosphate isomerase B: rpiB (GFH31_10285).

[Phenylalanine biosynthesis, chorismate => phenylpyruvate => phenylalanine (module M00024, partly present)]
1. Chorismate <=> Prephenate (R01715, EC 5.4.99.5). Catalysed by chorismate mutase: GFH31_11785.
2. Prephenate => Phenylpyruvate. Prephenate <=> Phenylpyruvate + H2O + CO2 (R01373, EC 4.2.1.51). Catalysed by prephenate dehydratase: GFH31_11770.
3. Phenylpyruvate => L-Phenylalanine. L-Phenylalanine + 2-Oxoglutarate <=> Phenylpyruvate + L-Glutamate (R00694, EC 2.6.1.1, 2.6.1.9). Catalysed by aspartate aminotransferase: GFH31_05540, GFH31_08235; histidinol-phosphate aminotransferase: hisC.

[Tyrosine biosynthesis, chorismate => HPP => tyrosine (module M00025, partly present)]
1. Chorismate => Prephenate. Reaction R01715 (GFH31_11785), as in step 1 of module M00024.
2. Prephenate => 3-(4-Hydroxyphenyl)pyruvate. Prephenate + NAD+ <=> 3-(4-Hydroxyphenyl)pyruvate + CO2 + NADH + H+ (R01728, EC 1.3.1.12). Catalysed by prephenate dehydrogenase: GFH31_11780.
3. 3-(4-Hydroxyphenyl)pyruvate => L-Tyrosine. L-Tyrosine + 2-Oxoglutarate <=> 3-(4-Hydroxyphenyl)pyruvate + L-Glutamate (R00734, EC 2.6.1.1, 2.6.1.9). Catalysed by aspartate aminotransferase: GFH31_05540, GFH31_08235; histidinol-phosphate aminotransferase: hisC.

[Formaldehyde assimilation, ribulose monophosphate pathway (module M00345, partly present)]
1. D-Ribulose 5-phosphate + Formaldehyde <=> D-arabino-Hex-3-ulose 6-phosphate. Reaction R05338. No gene is listed for this step.
2. D-arabino-Hex-3-ulose 6-phosphate <=> D-Fructose 6-phosphate. Reaction R05339. No gene is listed for this step.
3. D-Fructose 6-phosphate <=> D-Fructose 1,6-bisphosphate. ATP + D-Fructose 6-phosphate <=> ADP + D-Fructose 1,6-bisphosphate (R00756, EC 2.7.1.11). Catalysed by 6-phosphofructokinase 1: pfkA (GFH31_08115); ATP-dependent phosphofructokinase / diphosphate-dependent phosphofructokinase: GFH31_01850.
4. D-Fructose 1,6-bisphosphate <=> D-Glyceraldehyde 3-phosphate. D-Fructose 1,6-bisphosphate <=> Glycerone phosphate + D-Glyceraldehyde 3-phosphate (R01068, EC 4.1.2.13). Catalysed by fructose-bisphosphate aldolase, class II: GFH31_07150; fructose-bisphosphate aldolase, class I: GFH31_02830.

[Further reactions]
- L-2-Amino-6-oxoheptanedioate => meso-2,6-Diaminoheptanedioate. meso-2,6-Diaminoheptanedioate + NADP+ + H2O <=> L-2-Amino-6-oxoheptanedioate + Ammonia + NADPH + H+ (R02755, EC 1.4.1.16). Catalysed by diaminopimelate dehydrogenase: GFH31_05040.
- L-Methionine => S-Adenosyl-L-methionine. Orthophosphate + Diphosphate + S-Adenosyl-L-methionine <=> ATP + L-Methionine + H2O (R00177, EC 2.5.1.6). Catalysed by S-adenosylmethionine synthetase: GFH31_08270.
- N-Acetylornithine => L-Ornithine. N-Acetylornithine + H2O <=> Acetate + L-Ornithine (R00669, EC 3.5.1.16). Catalysed by acetylornithine deacetylase: GFH31_11745.
- O-Phospho-L-homoserine => L-Threonine. O-Phospho-L-homoserine + H2O <=> L-Threonine + Orthophosphate (R01466, EC 4.2.3.1). Catalysed by threonine synthase: thrC (GFH31_01400).
- L-Arogenate => L-Phenylalanine. L-Arogenate <=> L-Phenylalanine + H2O + CO2 (R00691, EC 4.2.1.51). Catalysed by prephenate dehydratase: GFH31_11770.
- D-Ribose 5-phosphate => 5-Phospho-alpha-D-ribose 1-diphosphate. ATP + D-Ribose 5-phosphate <=> AMP + 5-Phospho-alpha-D-ribose 1-diphosphate (R01049, EC 2.7.6.1). Catalysed by ribose-phosphate pyrophosphokinase: prs (GFH31_07535).
- Pyruvate => Oxaloacetate. ATP + Pyruvate + HCO3- <=> ADP + Orthophosphate + Oxaloacetate (R00344, EC 6.4.1.1). Catalysed by pyruvate carboxylase subunit B: GFH31_09215.
- 3-Methyl-2-oxobutanoic acid => alpha-Isopropylmalate. alpha-Isopropylmalate + CoA <=> Acetyl-CoA + 3-Methyl-2-oxobutanoic acid + H2O (R01213, EC 2.3.3.13). Catalysed by 2-isopropylmalate synthase: GFH31_12620.
- alpha-Isopropylmalate => (2R,3S)-3-Isopropylmalate. (2R,3S)-3-Isopropylmalate <=> alpha-Isopropylmalate (R10170, EC 4.2.1.33). Catalysed by 3-isopropylmalate/(R)-2-methylmalate dehydratase large subunit: leuC; 3-isopropylmalate/(R)-2-methylmalate dehydratase small subunit: leuD.
- (2R,3S)-3-Isopropylmalate => 4-Methyl-2-oxopentanoate. (2R,3S)-3-Isopropylmalate + NAD+ <=> 4-Methyl-2-oxopentanoate + CO2 + NADH + H+ (R10052, EC 1.1.1.85). Catalysed by 3-isopropylmalate dehydrogenase: leuB.
- L-Aspartate <=> Oxaloacetate. L-Aspartate + 2-Oxoglutarate <=> Oxaloacetate + L-Glutamate (R00355, EC 2.6.1.1). Catalysed by aspartate aminotransferase: GFH31_05540, GFH31_08235.
- L-Aspartate => L-Asparagine. ATP + L-Aspartate + Ammonia <=> AMP + Diphosphate + L-Asparagine (R00483, EC 6.3.1.1). Catalysed by aspartate--ammonia ligase: GFH31_01780, GFH31_07655.
- L-Aspartate => L-Asparagine. ATP + L-Aspartate + L-Glutamine + H2O <=> AMP + Diphosphate + L-Asparagine + L-Glutamate (R00578, EC 6.3.5.4). Catalysed by asparagine synthase (glutamine-hydrolysing): GFH31_02160.
- L-Glutamate => L-Glutamine. ATP + L-Glutamate + Ammonia <=> ADP + Orthophosphate + L-Glutamine (R00253, EC 6.3.1.2). Catalysed by glutamine synthetase: GFH31_01775, GFH31_12650.
- L-Glutamine => L-Glutamate. 2 L-Glutamate + NADP+ <=> L-Glutamine + 2-Oxoglutarate + NADPH + H+ (R00114, EC 1.4.1.13). Catalysed by glutamate synthase (NADPH) large chain: gltB (GFH31_01770); glutamate synthase (NADPH) small chain: gltD (GFH31_01765), gltA (GFH31_11940).
- Glycine <=> L-Serine. 5,10-Methylenetetrahydrofolate + Glycine + H2O <=> Tetrahydrofolate + L-Serine (R00945, EC 2.1.2.1). Catalysed by glycine hydroxymethyltransferase: GFH31_11445.
- (S)-1-Pyrroline-5-carboxylate => L-Proline. L-Proline + NAD+ <=> (S)-1-Pyrroline-5-carboxylate + NADH + H+ (R01248, EC 1.5.1.2). Catalysed by pyrroline-5-carboxylate reductase: GFH31_09030.
- O-Phospho-L-serine => L-Cysteine. O-Phospho-L-serine + Hydrogen sulfide <=> L-Cysteine + Orthophosphate (R07274, EC 2.5.1.47). Catalysed by cysteine synthase: cysK.
- L-Histidinol => L-Histidine. L-Histidinol + 2 NAD+ + H2O <=> L-Histidine + 2 NADH + 2 H+ (R01158, EC 1.1.1.23). Catalysed by histidinol dehydrogenase: hisD.
- L-Leucine <=> 4-Methyl-2-oxopentanoate. L-Leucine + 2-Oxoglutarate <=> 4-Methyl-2-oxopentanoate + L-Glutamate (R01090, EC 2.6.1.42). Catalysed by branched-chain amino acid aminotransferase: GFH31_08245, GFH31_11245.

[Modules complete in this genome]
- Lysine biosynthesis, DAP dehydrogenase pathway, aspartate => lysine (M00526)
- Lysine biosynthesis, DAP aminotransferase pathway, aspartate => lysine (M00527)
- Valine/isoleucine biosynthesis, pyruvate => valine / 2-oxobutanoate => isoleucine (M00019)
- Serine biosynthesis, glycerate-3P => serine (M00020)
- Cysteine biosynthesis, serine => cysteine (M00021)
- Tryptophan biosynthesis, chorismate => tryptophan (M00023)
- Histidine biosynthesis, PRPP => histidine (M00026)
- Citrate cycle, first carbon oxidation, oxaloacetate => 2-oxoglutarate (M00010)
- Glycolysis, core module involving three-carbon compounds (M00002)
- PRPP biosynthesis, ribose-5P => PRPP (M00005)
- Proline biosynthesis, glutamate => proline (M00015)
- Isoleucine biosynthesis, pyruvate => 2-oxobutanoate (M00535)
- Leucine biosynthesis, 2-oxoisovalerate => 2-oxoisocaproate (M00432)
- Arginine biosynthesis, ornithine => arginine (M00844)
